Glutathione metabolism in Komagataella pastoris
Subsystem of Pichia pastoris (edkerk/PichiaPastoris-GEM), a genome-scale metabolic model of Komagataella pastoris. It holds 16 reactions and 21 genes.

- Tryparedoxin + ROOH_HO2R => H2O_H2O + Tryparedoxin disulfide + ROH_HOR in the cytosol. tryparedoxin:hydroperoxide oxidoreductase, encoded by (PAS_chr3_0906) or (PAS_chr1-1_0155) or (PAS_chr2-2_0220).
- H2O_H2O + Glutathione_C10H17N3O6S => L-Glutamate_C5H9NO4 + Cys-Gly_C5H10N2O3S in the cytosol. glutathione gamma-glutamylaminopeptidase, encoded by PAS_chr3_0561.
- ATP_C10H16N5O13P3 + L-Glutamate_C5H9NO4 + L-Cysteine_C3H7NO2S => ADP_C10H15N5O10P2 + Orthophosphate_H3PO4 + gamma-L-Glutamyl-L-cysteine_C8H14N2O5S in the cytosol. L-glutamate:L-cysteine gamma-ligase (ADP-forming), encoded by PAS_chr1-1_0184.
- gamma-L-Glutamyl-L-cysteine_C8H14N2O5S <=> L-Cysteine_C3H7NO2S + 5-Oxoproline_C5H7NO3 in the cytosol. (5-L-Glutamyl)-L-amino-acid 5-glutamyltransferase (cyclizing), no gene assigned.
- ATP_C10H16N5O13P3 + 2 H2O_H2O + 5-Oxoproline_C5H7NO3 => ADP_C10H15N5O10P2 + Orthophosphate_H3PO4 + L-Glutamate_C5H9NO4 in the cytosol. 5-oxo-L-proline amidohydrolase (ATP-hydrolysing), encoded by PAS_chr2-2_0423.
- ATP_C10H16N5O13P3 + Glycine_C2H5NO2 + gamma-L-Glutamyl-L-cysteine_C8H14N2O5S => ADP_C10H15N5O10P2 + Orthophosphate_H3PO4 + Glutathione_C10H17N3O6S in the cytosol. gamma-L-glutamyl-L-cysteine:glycine ligase (ADP-forming), encoded by PAS_chr1-4_0496.
- H2O2_H2O2 + 2 Glutathione_C10H17N3O6S => 2 H2O_H2O + Glutathione disulfide_C20H32N6O12S2 in the cytosol. glutathione:hydrogen-peroxide oxidoreductase, encoded by PAS_chr2-2_0382.
- H2O_H2O + Cys-Gly_C5H10N2O3S => Glycine_C2H5NO2 + L-Cysteine_C3H7NO2S in the cytosol. L-cysteinylglycine dipeptidase, encoded by (PAS_chr3_0388) or (PAS_chr2-1_0667) or (PAS_chr2-2_0159) or (PAS_chr1-1_0111) or (PAS_chr1-4_0468) or (PAS_chr2-1_0652) or (PAS_chr2-2_0380).
- H+_H + NADPH_C21H30N7O17P3 + Glutathione disulfide_C20H32N6O12S2 => NADP+_C21H29N7O17P3 + 2 Glutathione_C10H17N3O6S in the cytosol. glutathione:NAD+ oxidoreductase, encoded by PAS_chr3_1011.
- NADP+_C21H29N7O17P3 + Isocitrate_C6H8O7 => H+_H + CO2_CO2 + NADPH_C21H30N7O17P3 + 2-Oxoglutarate_C5H6O5 in the cytosol. Isocitrate:NADP+ oxidoreductase (decarboxylating), encoded by PAS_chr2-1_0580.
- H+_H + NADPH_C21H30N7O17P3 + Trypanothione disulfide_C27H47N9O10S2 => NADP+_C21H29N7O17P3 + Trypanothione_C27H49N9O10S2 in the cytosol. trypanathione:NADP+ oxidoreductase, no gene assigned.
- Trypanothione_C27H49N9O10S2 + ROOH_HO2R => H2O_H2O + Trypanothione disulfide_C27H47N9O10S2 + ROH_HOR in the cytosol. trypanothione:hydroperoxide oxidoreductase, encoded by (PAS_chr3_0906) or (PAS_chr1-1_0155) or (PAS_chr2-2_0220).
- Tryparedoxin + Ribonucleoside diphosphate_C5H11O10P2R => H2O_H2O + Tryparedoxin disulfide + 2'-Deoxyribonucleoside diphosphate_C5H11O9P2R in the cytosol. 2'-deoxyribonucleoside-diphosphate:tryparedoxin-disulfide, encoded by (PAS_chr1-1_0282) or (PAS_chr4_0197) or (PAS_chr2-1_0209).
- H+_H + NADPH_C21H30N7O17P3 + Glutathione disulfide_C20H32N6O12S2 => NADP+_C21H29N7O17P3 + 2 Glutathione_C10H17N3O6S in the mitochondrion. glutathione:NAD+ oxidoreductase, encoded by PAS_chr3_1011.
- (5-L-Glutamyl)-peptide_C7H11N2O5R(C2H2NOR)n + Amino acid_C2H4NO2R <=> Peptide_C2H4NO2R(C2H2NOR)n + 5-L-Glutamyl amino acid_C7H11N2O5R in the cytosol. (5-L-glutamyl)-peptide:amino-acid 5-glutamyltransferase, encoded by PAS_chr3_0561.
- S-Adenosylmethioninamine_C14H23N6O3S + Cadaverine_C5H14N2 => 5'-Methylthioadenosine_C11H15N5O3S + Aminopropylcadaverine_C8H21N3 in the cytosol. S-adenosylmethioninamine:cadaverine 3-aminopropyltransferase, encoded by PAS_chr2-1_0885.

Genes: PAS_chr2-1_0580, PAS_chr3_0906, PAS_chr1-1_0155, PAS_chr2-2_0220, PAS_chr2-2_0382, PAS_chr1-1_0282, PAS_chr4_0197, PAS_chr2-1_0209, PAS_chr3_1011, PAS_chr3_0561, PAS_chr2-1_0885, PAS_chr3_0388, PAS_chr2-1_0667, PAS_chr2-2_0159, PAS_chr1-1_0111, PAS_chr1-4_0468, PAS_chr2-1_0652, PAS_chr2-2_0380, PAS_chr2-2_0423, PAS_chr1-1_0184, PAS_chr1-4_0496